Beta oxidation of unsaturated fatty acids (n-7) (peroxisomal) in Homo sapiens
Subsystem of blankName (saracardoso/Metabolic_Models), a genome-scale metabolic model of Homo sapiens. It holds 8 reactions and 9 genes.

reaction | equation | compartment | EC | gene rule | PMID
MAR03356 | (13Z)-eicosenoyl-CoA + O2 → H2O2 + trans,cis-2,13-eicosadienoyl-CoA | peroxisome | 1.3.3.6 | ACOX3 or ACOX1 | -
MAR03357 | H2O + trans,cis-2,13-eicosadienoyl-CoA → 3(S)-hydroxy-13-cis-eicosenoyl-CoA | peroxisome | 4.2.1.17 | HADHA and EHHADH and ECI1 and ECI2 | -
MAR03358 | 3(S)-hydroxy-13-cis-eicosenoyl-CoA + NAD+ → 3-oxo-13-cis-eicosenoyl-CoA + H+ + NADH | peroxisome | 1.1.1.35, 1.1.1.211 | ACAA1 and EHHADH and HSD17B4 | -
MAR03359 | 3-oxo-13-cis-eicosenoyl-CoA + CoA → acetyl-CoA + cis-vaccenoyl-CoA | peroxisome | 2.3.1.16 | ACAA1 and MYO5B | -
MAR03360 | cis-vaccenoyl-CoA + O2 → H2O2 + trans,cis-octadeca-2,11-dienoyl-CoA | peroxisome | 1.3.3.6 | ACOX3 or ACOX1 | -
MAR03361 | H2O + trans,cis-octadeca-2,11-dienoyl-CoA → (S)-3-hydroxy-11-cis-octadecenoyl-CoA | peroxisome | 4.2.1.17 | HADHA and EHHADH and ECI1 and ECI2 | -
MAR03362 | (S)-3-hydroxy-11-cis-octadecenoyl-CoA + NAD+ → 3-oxo-11-cis-octadecenoyl-CoA + H+ + NADH | peroxisome | 1.1.1.35, 1.1.1.211 | ACAA1 and EHHADH and HSD17B4 | -
MAR03363 | 3-oxo-11-cis-octadecenoyl-CoA + CoA → acetyl-CoA + palmitoleoyl-CoA | peroxisome | 2.3.1.16 | ACAA1 and MYO5B | -